Pathway: Biosynthesis of amino acids - Chryseobacterium oranimense
KEGG pathway cora01230
Organism: Chryseobacterium oranimense (Prokaryotes > Bacteria > Bacteroidota > Chryseobacterium)
Genes are placed on KEGG's reference pathway by orthology. The organism may not use every step.
Class: Pathway map

This map presents a modular architecture of the biosynthesis pathways of twenty amino acids, which may be viewed as consisting of the core part and its extensions. The core part is the KEGG module for conversion of three-carbon compounds from glyceraldehyde-3P to pyruvate, together with the pathways around serine and glycine. This KEGG module is the most conserved one in the KEGG MODULE database and is found in almost all the completely sequenced genomes. The extensions are the pathways containing the reaction modules RM001, RM033, RM032, and RM002 for biosynthesis of branched-chain amino acids (left) and basic amino acids (bottom), and the pathways for biosynthesis of histidine and aromatic amino acids (top right). It is interesting to note that the so-called essential amino acids that cannot be synthesized in human and other organisms generally appear in these extensions. Furthermore, the bottom extension of basic amino acids appears to be most divergent containing multiple pathways for lysine biosynthesis and multiple gene sets for arginine biosynthesis.

## Valine/isoleucine biosynthesis, pyruvate => valine / 2-oxobutanoate => isoleucine (module M00019, complete in this genome)
(1) Pyruvate => (S)-2-Acetolactate. (S)-2-Acetolactate + CO2 <=> 2 Pyruvate (R00226, EC 2.2.1.6). Catalysed by acetolactate synthase I/II/III large subunit: ilvB (N0B40_09570); acetolactate synthase I/III small subunit: N0B40_09565.
(2) (S)-2-Acetolactate <=> 3-Hydroxy-3-methyl-2-oxobutanoic acid (R05071, EC 1.1.1.86). Catalysed by ketol-acid reductoisomerase: ilvC (N0B40_09560).
(3) 3-Hydroxy-3-methyl-2-oxobutanoic acid => (R)-2,3-Dihydroxy-3-methylbutanoate. (R)-2,3-Dihydroxy-3-methylbutanoate + NADP+ <=> 3-Hydroxy-3-methyl-2-oxobutanoic acid + NADPH + H+ (R04440, EC 1.1.1.86). Catalysed by ketol-acid reductoisomerase: ilvC.
Alternative to steps 2-3: (S)-2-Acetolactate => (R)-2,3-Dihydroxy-3-methylbutanoate. (R)-2,3-Dihydroxy-3-methylbutanoate + NADP+ <=> (S)-2-Acetolactate + NADPH + H+ (R04439, EC 1.1.1.86). Catalysed by ketol-acid reductoisomerase: ilvC.
(4) (R)-2,3-Dihydroxy-3-methylbutanoate => 3-Methyl-2-oxobutanoic acid. (R)-2,3-Dihydroxy-3-methylbutanoate <=> 3-Methyl-2-oxobutanoic acid + H2O (R04441, EC 4.2.1.9). Catalysed by dihydroxy-acid dehydratase: ilvD (N0B40_09575).
(5) 3-Methyl-2-oxobutanoic acid <=> L-Valine. L-Valine + 2-Oxoglutarate <=> 3-Methyl-2-oxobutanoic acid + L-Glutamate (R01214, EC 2.6.1.42). Catalysed by branched-chain amino acid aminotransferase: N0B40_07430, N0B40_09580.
(6) New starting compound: 2-Oxobutanoate => (S)-2-Aceto-2-hydroxybutanoate. Pyruvate + 2-Oxobutanoate <=> (S)-2-Aceto-2-hydroxybutanoate + CO2 (R08648, EC 2.2.1.6). Catalysed by acetolactate synthase I/II/III large subunit: ilvB; acetolactate synthase I/III small subunit: N0B40_09565.
(7) (S)-2-Aceto-2-hydroxybutanoate <=> (R)-3-Hydroxy-3-methyl-2-oxopentanoate (R05069, EC 1.1.1.86). Catalysed by ketol-acid reductoisomerase: ilvC.
(8) (R)-3-Hydroxy-3-methyl-2-oxopentanoate => (R)-2,3-Dihydroxy-3-methylpentanoate. (R)-2,3-Dihydroxy-3-methylpentanoate + NADP+ <=> (R)-3-Hydroxy-3-methyl-2-oxopentanoate + NADPH + H+ (R05068, EC 1.1.1.86). Catalysed by ketol-acid reductoisomerase: ilvC.
(9) (R)-2,3-Dihydroxy-3-methylpentanoate => (S)-3-Methyl-2-oxopentanoic acid. (R)-2,3-Dihydroxy-3-methylpentanoate <=> (S)-3-Methyl-2-oxopentanoic acid + H2O (R05070, EC 4.2.1.9). Catalysed by dihydroxy-acid dehydratase: ilvD.
(10) (S)-3-Methyl-2-oxopentanoic acid <=> L-Isoleucine. L-Isoleucine + 2-Oxoglutarate <=> (S)-3-Methyl-2-oxopentanoic acid + L-Glutamate (R02199, EC 2.6.1.42). Catalysed by branched-chain amino acid aminotransferase: N0B40_07430, N0B40_09580.

## Histidine biosynthesis, PRPP => histidine (module M00026, complete in this genome)
(1) 5-Phospho-alpha-D-ribose 1-diphosphate => 1-(5-Phospho-D-ribosyl)-ATP. 1-(5-Phospho-D-ribosyl)-ATP + Diphosphate <=> ATP + 5-Phospho-alpha-D-ribose 1-diphosphate (R01071, EC 2.4.2.17). Catalysed by ATP phosphoribosyltransferase: hisG (N0B40_06610).
(2) 1-(5-Phospho-D-ribosyl)-ATP => Phosphoribosyl-AMP. 1-(5-Phospho-D-ribosyl)-ATP + H2O <=> Phosphoribosyl-AMP + Diphosphate (R04035, EC 3.6.1.31). Catalysed by phosphoribosyl-AMP cyclohydrolase / phosphoribosyl-ATP pyrophosphohydrolase: hisIE (N0B40_06575).
(3) Phosphoribosyl-AMP => 5-(5-Phospho-D-ribosylaminoformimino)-1-(5-phosphoribosyl)-imidazole-4-carboxamide. Phosphoribosyl-AMP + H2O <=> 5-(5-Phospho-D-ribosylaminoformimino)-1-(5-phosphoribosyl)-imidazole-4-carboxamide (R04037, EC 3.5.4.19). Catalysed by phosphoribosyl-AMP cyclohydrolase / phosphoribosyl-ATP pyrophosphohydrolase: hisIE.
(4) 5-(5-Phospho-D-ribosylaminoformimino)-1-(5-phosphoribosyl)-imidazole-4-carboxamide <=> N-(5'-Phospho-D-1'-ribulosylformimino)-5-amino-1-(5''-phospho-D-ribosyl)-4-imidazolecarboxamide (R04640, EC 5.3.1.16). Catalysed by phosphoribosylformimino-5-aminoimidazole carboxamide ribotide isomerase: hisA (N0B40_06585).
(5) N-(5'-Phospho-D-1'-ribulosylformimino)-5-amino-1-(5''-phospho-D-ribosyl)-4-imidazolecarboxamide => D-erythro-1-(Imidazol-4-yl)glycerol 3-phosphate. N-(5'-Phospho-D-1'-ribulosylformimino)-5-amino-1-(5''-phospho-D-ribosyl)-4-imidazolecarboxamide + L-Glutamine <=> D-erythro-1-(Imidazol-4-yl)glycerol 3-phosphate + 1-(5'-Phosphoribosyl)-5-amino-4-imidazolecarboxamide + L-Glutamate (R04558, EC 4.3.2.10). Catalysed by imidazole glycerol-phosphate synthase subunit HisF: N0B40_00630, hisF (N0B40_06580); imidazole glycerol-phosphate synthase subunit HisH: hisH (N0B40_00625), hisH (N0B40_06590).
(6) D-erythro-1-(Imidazol-4-yl)glycerol 3-phosphate => 3-(Imidazol-4-yl)-2-oxopropyl phosphate. D-erythro-1-(Imidazol-4-yl)glycerol 3-phosphate <=> 3-(Imidazol-4-yl)-2-oxopropyl phosphate + H2O (R03457, EC 4.2.1.19). Catalysed by imidazoleglycerol-phosphate dehydratase / histidinol-phosphatase: hisB (N0B40_06595).
(7) 3-(Imidazol-4-yl)-2-oxopropyl phosphate => L-Histidinol phosphate. L-Histidinol phosphate + 2-Oxoglutarate <=> 3-(Imidazol-4-yl)-2-oxopropyl phosphate + L-Glutamate (R03243, EC 2.6.1.9). Catalysed by histidinol-phosphate aminotransferase: hisC (N0B40_06600).
(8) L-Histidinol phosphate => L-Histidinol. L-Histidinol phosphate + H2O <=> L-Histidinol + Orthophosphate (R03013, EC 3.1.3.15). Catalysed by imidazoleglycerol-phosphate dehydratase / histidinol-phosphatase: hisB.
(9) L-Histidinol => L-Histidinal. L-Histidinol + NAD+ <=> L-Histidinal + NADH + H+ (R03012, EC 1.1.1.23). Catalysed by histidinol dehydrogenase: hisD (N0B40_06605).
(10) L-Histidinal => L-Histidine. L-Histidinal + H2O + NAD+ <=> L-Histidine + NADH + H+ (R01163, EC 1.1.1.23). Catalysed by histidinol dehydrogenase: hisD.

## Tryptophan biosynthesis, chorismate => tryptophan (module M00023, complete in this genome)
(1) Chorismate => Anthranilate. Chorismate + Ammonia <=> Anthranilate + Pyruvate + H2O (R00985, EC 4.1.3.27). Catalysed by anthranilate synthase component I: N0B40_08795; anthranilate synthase component II: N0B40_08800. Alternatively: Chorismate + L-Glutamine <=> Anthranilate + Pyruvate + L-Glutamate (R00986, EC 4.1.3.27). Catalysed by anthranilate synthase component I: N0B40_08795; anthranilate synthase component II: N0B40_08800.
(2) Anthranilate => N-(5-Phospho-D-ribosyl)anthranilate. N-(5-Phospho-D-ribosyl)anthranilate + Diphosphate <=> Anthranilate + 5-Phospho-alpha-D-ribose 1-diphosphate (R01073, EC 2.4.2.18). Catalysed by anthranilate phosphoribosyltransferase: trpD (N0B40_08805).
(3) N-(5-Phospho-D-ribosyl)anthranilate <=> 1-(2-Carboxyphenylamino)-1-deoxy-D-ribulose 5-phosphate (R03509, EC 5.3.1.24). Catalysed by phosphoribosylanthranilate isomerase: N0B40_08815.
(4) 1-(2-Carboxyphenylamino)-1-deoxy-D-ribulose 5-phosphate => Indoleglycerol phosphate. 1-(2-Carboxyphenylamino)-1-deoxy-D-ribulose 5-phosphate <=> Indoleglycerol phosphate + CO2 + H2O (R03508, EC 4.1.1.48). Catalysed by indole-3-glycerol phosphate synthase: trpC (N0B40_08810).
(5) Indoleglycerol phosphate => L-Tryptophan. L-Serine + Indoleglycerol phosphate <=> L-Tryptophan + D-Glyceraldehyde 3-phosphate + H2O (R02722, EC 4.2.1.20). Catalysed by tryptophan synthase alpha chain: trpA (N0B40_08835); tryptophan synthase beta chain: trpB (N0B40_08830).

## Glycolysis, core module involving three-carbon compounds (module M00002, complete in this genome)
(1) Glycerone phosphate <=> D-Glyceraldehyde 3-phosphate. D-Glyceraldehyde 3-phosphate <=> Glycerone phosphate (R01015, EC 5.3.1.1). Catalysed by triosephosphate isomerase (TIM): tpiA (N0B40_09605).
(2) D-Glyceraldehyde 3-phosphate <=> 3-Phospho-D-glyceroyl phosphate. D-Glyceraldehyde 3-phosphate + Orthophosphate + NAD+ <=> 3-Phospho-D-glyceroyl phosphate + NADH + H+ (R01061, EC 1.2.1.12). Catalysed by glyceraldehyde 3-phosphate dehydrogenase (phosphorylating): gap (N0B40_19310).
(3) 3-Phospho-D-glyceroyl phosphate <=> 3-Phospho-D-glycerate. ATP + 3-Phospho-D-glycerate <=> ADP + 3-Phospho-D-glyceroyl phosphate (R01512, EC 2.7.2.3). Catalysed by phosphoglycerate kinase: N0B40_15955.
(4) 3-Phospho-D-glycerate <=> 2-Phospho-D-glycerate. 2-Phospho-D-glycerate <=> 3-Phospho-D-glycerate (R01518, EC 5.4.2.12). Catalysed by 2,3-bisphosphoglycerate-independent phosphoglycerate mutase: gpmI (N0B40_07150).
(5) 2-Phospho-D-glycerate <=> Phosphoenolpyruvate. 2-Phospho-D-glycerate <=> Phosphoenolpyruvate + H2O (R00658, EC 4.2.1.11). Catalysed by enolase 1/2/3: eno (N0B40_13280).
(6) Phosphoenolpyruvate => Pyruvate. ATP + Pyruvate <=> ADP + Phosphoenolpyruvate (R00200, EC 2.7.1.40). Catalysed by pyruvate kinase: pyk (N0B40_18435).

## Threonine biosynthesis, aspartate => homoserine => threonine (module M00018, complete in this genome)
(1) L-Aspartate => 4-Phospho-L-aspartate. ATP + L-Aspartate <=> ADP + 4-Phospho-L-aspartate (R00480, EC 2.7.2.4). Catalysed by aspartate kinase: N0B40_01525; bifunctional aspartokinase / homoserine dehydrogenase 1: N0B40_13120, thrA (N0B40_19525).
(2) 4-Phospho-L-aspartate => L-Aspartate 4-semialdehyde. L-Aspartate 4-semialdehyde + Orthophosphate + NADP+ <=> 4-Phospho-L-aspartate + NADPH + H+ (R02291, EC 1.2.1.11). Catalysed by aspartate-semialdehyde dehydrogenase: N0B40_14290.
(3) L-Aspartate 4-semialdehyde => L-Homoserine. L-Homoserine + NAD+ <=> L-Aspartate 4-semialdehyde + NADH + H+ (R01773, EC 1.1.1.3). Catalysed by bifunctional aspartokinase / homoserine dehydrogenase 1: N0B40_13120, thrA. Alternatively: L-Homoserine + NADP+ <=> L-Aspartate 4-semialdehyde + NADPH + H+ (R01775, EC 1.1.1.3). Catalysed by bifunctional aspartokinase / homoserine dehydrogenase 1: N0B40_13120, thrA.
(4) L-Homoserine => O-Phospho-L-homoserine. ATP + L-Homoserine <=> ADP + O-Phospho-L-homoserine (R01771, EC 2.7.1.39). Catalysed by homoserine kinase: N0B40_19520.
(5) O-Phospho-L-homoserine => L-Threonine. O-Phospho-L-homoserine + H2O <=> L-Threonine + Orthophosphate (R01466, EC 4.2.3.1). Catalysed by threonine synthase: thrC (N0B40_19515).

## Pentose phosphate pathway, non-oxidative phase, fructose-6P => ribose-5P (module M00007, complete in this genome)
(1) D-Fructose 6-phosphate + D-Glyceraldehyde 3-phosphate <=> D-Erythrose 4-phosphate + D-Xylulose 5-phosphate (R01067, EC 2.2.1.1). Catalysed by transketolase: N0B40_11230, N0B40_11235.
(2) D-Erythrose 4-phosphate + D-Fructose 6-phosphate <=> Sedoheptulose 7-phosphate + D-Glyceraldehyde 3-phosphate. Sedoheptulose 7-phosphate + D-Glyceraldehyde 3-phosphate <=> D-Erythrose 4-phosphate + D-Fructose 6-phosphate (R08575, EC 2.2.1.2). Catalysed by transaldolase: fsa (N0B40_04205), fsa (N0B40_04640).
(3) Sedoheptulose 7-phosphate + D-Glyceraldehyde 3-phosphate <=> D-Ribose 5-phosphate + D-Xylulose 5-phosphate (R01641, EC 2.2.1.1). Catalysed by transketolase: N0B40_11230, N0B40_11235.
(4) D-Xylulose 5-phosphate <=> D-Ribulose 5-phosphate. D-Ribulose 5-phosphate <=> D-Xylulose 5-phosphate (R01529, EC 5.1.3.1). Catalysed by ribulose-phosphate 3-epimerase: rpe (N0B40_07455).
(5) D-Ribulose 5-phosphate <=> D-Ribose 5-phosphate. D-Ribose 5-phosphate <=> D-Ribulose 5-phosphate (R01056, EC 5.3.1.6). Catalysed by ribose 5-phosphate isomerase B: rpiB (N0B40_15960).

## Citrate cycle, first carbon oxidation, oxaloacetate => 2-oxoglutarate (module M00010, complete in this genome)
(1) Oxaloacetate + Acetyl-CoA => Citrate. Citrate + CoA <=> Acetyl-CoA + H2O + Oxaloacetate (R00351, EC 2.3.3.1). Catalysed by citrate synthase: N0B40_13275.
(2) Citrate => Isocitrate. Citrate <=> cis-Aconitate + H2O (R01325, EC 4.2.1.3). Catalysed by aconitate hydratase 2 / 2-methylisocitrate dehydratase: N0B40_17295; aconitate hydratase A / 2-methylisocitrate dehydratase: N0B40_17290. Then: Isocitrate <=> cis-Aconitate + H2O (R01900, EC 4.2.1.3). Catalysed by aconitate hydratase 2 / 2-methylisocitrate dehydratase: N0B40_17295; aconitate hydratase A / 2-methylisocitrate dehydratase: N0B40_17290. Alternatively: Citrate <=> Isocitrate (R01324, EC 4.2.1.3). Catalysed by aconitate hydratase 2 / 2-methylisocitrate dehydratase: N0B40_17295; aconitate hydratase A / 2-methylisocitrate dehydratase: N0B40_17290.
(3) Isocitrate => 2-Oxoglutarate. Isocitrate + NADP+ <=> Oxalosuccinate + NADPH + H+ (R01899, EC 1.1.1.42). Catalysed by isocitrate dehydrogenase: N0B40_03780. Then: Oxalosuccinate <=> 2-Oxoglutarate + CO2 (R00268, EC 1.1.1.42). Catalysed by isocitrate dehydrogenase: N0B40_03780. Alternatively: Isocitrate + NADP+ <=> 2-Oxoglutarate + CO2 + NADPH + H+ (R00267, EC 1.1.1.42). Catalysed by isocitrate dehydrogenase: N0B40_03780.

## Cysteine biosynthesis, serine => cysteine (module M00021, complete in this genome)
(1) L-Serine => O-Acetyl-L-serine. L-Serine + Acetyl-CoA <=> O-Acetyl-L-serine + CoA (R00586, EC 2.3.1.30). Catalysed by serine O-acetyltransferase: N0B40_14140, N0B40_15460.
(2) O-Acetyl-L-serine + Hydrogen sulfide => L-Cysteine. O-Acetyl-L-serine + Hydrogen sulfide <=> L-Cysteine + Acetate (R00897, EC 2.5.1.47). Catalysed by cysteine synthase: cysK (N0B40_15455).

## Cysteine biosynthesis, homocysteine + serine => cysteine (module M00338, complete in this genome)
(1) L-Serine + L-Homocysteine => L-Cystathionine. L-Serine + L-Homocysteine <=> L-Cystathionine + H2O (R01290, EC 4.2.1.22). Catalysed by cystathionine beta-synthase: N0B40_01450, N0B40_05515.
(2) L-Cystathionine => L-Cysteine. L-Cystathionine + H2O <=> L-Cysteine + Ammonia + 2-Oxobutanoate (R01001, EC 4.4.1.1). Catalysed by cystathionine gamma-lyase: N0B40_01165.

## Lysine biosynthesis, succinyl-DAP pathway, aspartate => lysine (module M00016, partly present)
(1) L-Aspartate => 4-Phospho-L-aspartate. Reaction R00480 (N0B40_01525, N0B40_13120, thrA), as in step 1 of module M00018.
(2) 4-Phospho-L-aspartate => L-Aspartate 4-semialdehyde. Reaction R02291 (N0B40_14290), as in step 2 of module M00018.
(3) L-Aspartate 4-semialdehyde => (2S,4S)-4-Hydroxy-2,3,4,5-tetrahydrodipicolinate. L-Aspartate 4-semialdehyde + Pyruvate <=> (2S,4S)-4-Hydroxy-2,3,4,5-tetrahydrodipicolinate + H2O (R10147, EC 4.3.3.7). Catalysed by 4-hydroxy-tetrahydrodipicolinate synthase: dapA (N0B40_11565).
(4) (2S,4S)-4-Hydroxy-2,3,4,5-tetrahydrodipicolinate => 2,3,4,5-Tetrahydrodipicolinate. 2,3,4,5-Tetrahydrodipicolinate + NAD+ + H2O <=> (2S,4S)-4-Hydroxy-2,3,4,5-tetrahydrodipicolinate + NADH + H+ (R04198, EC 1.17.1.8). Catalysed by 4-hydroxy-tetrahydrodipicolinate reductase: dapB (N0B40_10325). Alternatively: 2,3,4,5-Tetrahydrodipicolinate + NADP+ + H2O <=> (2S,4S)-4-Hydroxy-2,3,4,5-tetrahydrodipicolinate + NADPH + H+ (R04199, EC 1.17.1.8). Catalysed by 4-hydroxy-tetrahydrodipicolinate reductase: dapB.
(5) 2,3,4,5-Tetrahydrodipicolinate => N-Succinyl-2-L-amino-6-oxoheptanedioate. Succinyl-CoA + 2,3,4,5-Tetrahydrodipicolinate + H2O <=> CoA + N-Succinyl-2-L-amino-6-oxoheptanedioate (R04365, EC 2.3.1.117). Catalysed by 2,3,4,5-tetrahydropyridine-2,6-dicarboxylate N-succinyltransferase: N0B40_06620.
(6) N-Succinyl-2-L-amino-6-oxoheptanedioate => N-Succinyl-LL-2,6-diaminoheptanedioate. N-Succinyl-LL-2,6-diaminoheptanedioate + 2-Oxoglutarate <=> N-Succinyl-2-L-amino-6-oxoheptanedioate + L-Glutamate (R04475, EC 2.6.1.17). Catalysed by acetylornithine/N-succinyldiaminopimelate aminotransferase: N0B40_00075, N0B40_08115.
(7) N-Succinyl-LL-2,6-diaminoheptanedioate => LL-2,6-Diaminoheptanedioate. Reaction R02734. No gene is listed for this step.
(8) LL-2,6-Diaminoheptanedioate <=> meso-2,6-Diaminoheptanedioate (R02735, EC 5.1.1.7). Catalysed by diaminopimelate epimerase: dapF (N0B40_08270).
(9) meso-2,6-Diaminoheptanedioate => L-Lysine. meso-2,6-Diaminoheptanedioate <=> L-Lysine + CO2 (R00451, EC 4.1.1.20). Catalysed by diaminopimelate decarboxylase: lysA (N0B40_16760).

## Methionine biosynthesis, aspartate => homoserine => methionine (module M00017, partly present)
(1) L-Aspartate => 4-Phospho-L-aspartate. Reaction R00480 (N0B40_01525, N0B40_13120, thrA), as in step 1 of module M00018.
(2) 4-Phospho-L-aspartate => L-Aspartate 4-semialdehyde. Reaction R02291 (N0B40_14290), as in step 2 of module M00018.
(3) L-Aspartate 4-semialdehyde => L-Homoserine. Reaction R01773 (N0B40_13120, thrA), as in step 3 of module M00018. Alternatively: Reaction R01775 (N0B40_13120, thrA), as in step 3 of module M00018.
(4) L-Homoserine => O-Succinyl-L-homoserine. Succinyl-CoA + L-Homoserine <=> CoA + O-Succinyl-L-homoserine (R01777, EC 2.3.1.46). Catalysed by homoserine O-acetyltransferase/O-succinyltransferase: N0B40_13125.
(5) O-Succinyl-L-homoserine => L-Cystathionine. Reaction R03260. No gene is listed for this step.
(6) From the product of step 3: L-Homoserine => O-Phospho-L-homoserine. Reaction R01771 (N0B40_19520), as in step 4 of module M00018.
(7) O-Phospho-L-homoserine => L-Cystathionine. Reaction R13363. No gene is listed for this step.
(8) L-Cystathionine => L-Homocysteine. Reaction R01286. No gene is listed for this step.
(9) L-Homocysteine => L-Methionine. 5-Methyltetrahydrofolate + L-Homocysteine <=> Tetrahydrofolate + L-Methionine (R00946, EC 2.1.1.13). Catalysed by 5-methyltetrahydrofolate--homocysteine methyltransferase: metH (N0B40_13100), N0B40_13110. Alternatively: 5-Methyltetrahydropteroyltri-L-glutamate + L-Homocysteine <=> Tetrahydropteroyltri-L-glutamate + L-Methionine (R04405, EC 2.1.1.14). Catalysed by 5-methyltetrahydropteroyltriglutamate--homocysteine methyltransferase: metE (N0B40_04775).

## Arginine biosynthesis, glutamate => acetylcitrulline => arginine (module M00845, partly present)
(1) L-Glutamate => N-Acetyl-L-glutamate. Reaction R00259. No gene is listed for this step.
(2) N-Acetyl-L-glutamate => N-Acetyl-L-glutamate 5-phosphate. ATP + N-Acetyl-L-glutamate <=> ADP + N-Acetyl-L-glutamate 5-phosphate (R02649, EC 2.7.2.8). Catalysed by acetylglutamate kinase: argB (N0B40_08105).
(3) N-Acetyl-L-glutamate 5-phosphate => N-Acetyl-L-glutamate 5-semialdehyde. N-Acetyl-L-glutamate 5-semialdehyde + Orthophosphate + NADP+ <=> N-Acetyl-L-glutamate 5-phosphate + NADPH + H+ (R03443, EC 1.2.1.38). Catalysed by N-acetyl-gamma-glutamyl-phosphate reductase: argC (N0B40_08120).
(4) N-Acetyl-L-glutamate 5-semialdehyde => N-Acetylornithine. N-Acetylornithine + 2-Oxoglutarate <=> N-Acetyl-L-glutamate 5-semialdehyde + L-Glutamate (R02283, EC 2.6.1.11). Catalysed by acetylornithine/N-succinyldiaminopimelate aminotransferase: N0B40_00075, N0B40_08115.
(5) N-Acetylornithine + Carbamoyl phosphate => N-Acetyl-L-citrulline. Reaction R07245. No gene is listed for this step.
(6) N-Acetyl-L-citrulline => L-Citrulline. N-Acetyl-L-citrulline + H2O <=> Acetate + L-Citrulline (R09107, EC 3.5.1.16). Catalysed by acetylornithine deacetylase: N0B40_08100.
(7) L-Citrulline + L-Aspartate => N-(L-Arginino)succinate. ATP + L-Citrulline + L-Aspartate <=> AMP + Diphosphate + N-(L-Arginino)succinate (R01954, EC 6.3.4.5). Catalysed by argininosuccinate synthase: argG (N0B40_08125).
(8) N-(L-Arginino)succinate => L-Arginine + Fumarate. N-(L-Arginino)succinate <=> Fumarate + L-Arginine (R01086, EC 4.3.2.1). Catalysed by argininosuccinate lyase: argH (N0B40_08095).

## Shikimate pathway, phosphoenolpyruvate + erythrose-4P => chorismate (module M00022, partly present)
(1) Phosphoenolpyruvate + D-Erythrose 4-phosphate => 2-Dehydro-3-deoxy-D-arabino-heptonate 7-phosphate. Reaction R01826. No gene is listed for this step.
(2) 2-Dehydro-3-deoxy-D-arabino-heptonate 7-phosphate => 3-Dehydroquinate. 2-Dehydro-3-deoxy-D-arabino-heptonate 7-phosphate <=> 3-Dehydroquinate + Orthophosphate (R03083, EC 4.2.3.4). Catalysed by 3-dehydroquinate synthase: aroB (N0B40_06385).
(3) 3-Dehydroquinate => 3-Dehydroshikimate. 3-Dehydroquinate <=> 3-Dehydroshikimate + H2O (R03084, EC 4.2.1.10). Catalysed by 3-dehydroquinate dehydratase II: N0B40_13865.
(4) 3-Dehydroshikimate => Shikimate. Reaction R02413. No gene is listed for this step.
(5) Shikimate => Shikimate 3-phosphate. ATP + Shikimate <=> ADP + Shikimate 3-phosphate (R02412, EC 2.7.1.71). Catalysed by shikimate kinase: N0B40_11460.
(6) Shikimate 3-phosphate => 5-O-(1-Carboxyvinyl)-3-phosphoshikimate. Phosphoenolpyruvate + Shikimate 3-phosphate <=> Orthophosphate + 5-O-(1-Carboxyvinyl)-3-phosphoshikimate (R03460, EC 2.5.1.19). Catalysed by 3-phosphoshikimate 1-carboxyvinyltransferase: N0B40_17780.
(7) 5-O-(1-Carboxyvinyl)-3-phosphoshikimate => Chorismate. 5-O-(1-Carboxyvinyl)-3-phosphoshikimate <=> Chorismate + Orthophosphate (R01714, EC 4.2.3.5). Catalysed by chorismate synthase: aroC (N0B40_19475).

## Phenylalanine biosynthesis, chorismate => phenylpyruvate => phenylalanine (module M00024, partly present)
(1) Chorismate <=> Prephenate (R01715, EC 5.4.99.5). Catalysed by chorismate mutase: N0B40_07490.
(2) Prephenate => Phenylpyruvate. Prephenate <=> Phenylpyruvate + H2O + CO2 (R01373, EC 4.2.1.51). Catalysed by prephenate dehydratase: pheA (N0B40_08535).
(3) Phenylpyruvate => L-Phenylalanine. L-Phenylalanine + 2-Oxoglutarate <=> Phenylpyruvate + L-Glutamate (R00694, EC 2.6.1.1, 2.6.1.9). Catalysed by aspartate aminotransferase: N0B40_05445, N0B40_07335, N0B40_19780; histidinol-phosphate aminotransferase: hisC.

## Tyrosine biosynthesis, chorismate => HPP => tyrosine (module M00025, partly present)
(1) Chorismate => Prephenate. Reaction R01715 (N0B40_07490), as in step 1 of module M00024.
(2) Prephenate => 3-(4-Hydroxyphenyl)pyruvate. Prephenate + NAD+ <=> 3-(4-Hydroxyphenyl)pyruvate + CO2 + NADH + H+ (R01728, EC 1.3.1.12). Catalysed by prephenate dehydrogenase: N0B40_09665.
(3) 3-(4-Hydroxyphenyl)pyruvate => L-Tyrosine. L-Tyrosine + 2-Oxoglutarate <=> 3-(4-Hydroxyphenyl)pyruvate + L-Glutamate (R00734, EC 2.6.1.1, 2.6.1.9). Catalysed by aspartate aminotransferase: N0B40_05445, N0B40_07335, N0B40_19780; histidinol-phosphate aminotransferase: hisC.

## Isoleucine biosynthesis, pyruvate => 2-oxobutanoate (module M00535, partly present)
(1) Pyruvate => (R)-2-Methylmalate. Reaction R07399. No gene is listed for this step.
(2) (R)-2-Methylmalate => 2-Methylmaleate. (R)-2-Methylmalate <=> 2-Methylmaleate + H2O (R03896, EC 4.2.1.35). Catalysed by 3-isopropylmalate/(R)-2-methylmalate dehydratase large subunit: leuC (N0B40_06515); 3-isopropylmalate/(R)-2-methylmalate dehydratase small subunit: leuD (N0B40_06510).
(3) 2-Methylmaleate => D-erythro-3-Methylmalate. 2-Methylmaleate + H2O <=> D-erythro-3-Methylmalate (R03898, EC 4.2.1.35). Catalysed by 3-isopropylmalate/(R)-2-methylmalate dehydratase large subunit: leuC; 3-isopropylmalate/(R)-2-methylmalate dehydratase small subunit: leuD.
(4) D-erythro-3-Methylmalate => 2-Oxobutanoate. 2-Oxobutanoate + CO2 + NADH + H+ <=> D-erythro-3-Methylmalate + NAD+ (R00994, EC 1.1.1.85). Catalysed by 3-isopropylmalate dehydrogenase: leuB (N0B40_06505).

## Serine biosynthesis, glycerate-3P => serine (module M00020, partly present)
(1) 3-Phospho-D-glycerate <=> 3-Phosphonooxypyruvate. 3-Phospho-D-glycerate + NAD+ <=> 3-Phosphonooxypyruvate + NADH + H+ (R01513, EC 1.1.1.95). Catalysed by D-3-phosphoglycerate dehydrogenase / 2-oxoglutarate reductase: N0B40_07380, N0B40_08585, N0B40_17320.
(2) 3-Phosphonooxypyruvate <=> O-Phospho-L-serine. O-Phospho-L-serine + 2-Oxoglutarate <=> 3-Phosphonooxypyruvate + L-Glutamate (R04173, EC 2.6.1.52). Catalysed by phosphoserine aminotransferase: serC (N0B40_07375).
(3) O-Phospho-L-serine => L-Serine. Reaction R00582. No gene is listed for this step.

## Formaldehyde assimilation, ribulose monophosphate pathway (module M00345, partly present)
(1) D-Ribulose 5-phosphate + Formaldehyde <=> D-arabino-Hex-3-ulose 6-phosphate. Reaction R05338. No gene is listed for this step.
(2) D-arabino-Hex-3-ulose 6-phosphate <=> D-Fructose 6-phosphate. Reaction R05339. No gene is listed for this step.
(3) D-Fructose 6-phosphate <=> D-Fructose 1,6-bisphosphate. ATP + D-Fructose 6-phosphate <=> ADP + D-Fructose 1,6-bisphosphate (R00756, EC 2.7.1.11). Catalysed by 6-phosphofructokinase 1: pfkA (N0B40_19315).
(4) D-Fructose 1,6-bisphosphate <=> D-Glyceraldehyde 3-phosphate. D-Fructose 1,6-bisphosphate <=> Glycerone phosphate + D-Glyceraldehyde 3-phosphate (R01068, EC 4.1.2.13). Catalysed by fructose-bisphosphate aldolase, class II: fbaA (N0B40_15655).

## Further reactions
L-Threonine => 2-Oxobutanoate. L-Threonine <=> 2-Oxobutanoate + Ammonia (R00996, EC 4.3.1.19). Catalysed by threonine dehydratase: ilvA (N0B40_09555).
L-Methionine => S-Adenosyl-L-methionine. Orthophosphate + Diphosphate + S-Adenosyl-L-methionine <=> ATP + L-Methionine + H2O (R00177, EC 2.5.1.6). Catalysed by S-adenosylmethionine synthetase: metK (N0B40_17370).
S-Adenosyl-L-homocysteine => S-Ribosyl-L-homocysteine. S-Adenosyl-L-homocysteine + H2O <=> S-Ribosyl-L-homocysteine + Adenine (R00194, EC 3.2.2.9). Catalysed by adenosylhomocysteine nucleosidase: N0B40_06135.
N-Acetylornithine => L-Ornithine. N-Acetylornithine + H2O <=> Acetate + L-Ornithine (R00669, EC 3.5.1.16). Catalysed by acetylornithine deacetylase: N0B40_08100.
L-Arginine => L-Ornithine + Urea. L-Arginine + H2O <=> L-Ornithine + Urea (R00551, EC 3.5.3.1). Catalysed by arginase: N0B40_04830.
(S)-1-Pyrroline-5-carboxylate => L-Proline. L-Proline + NADP+ <=> (S)-1-Pyrroline-5-carboxylate + NADPH + H+ (R01251, EC 1.5.1.2). Catalysed by pyrroline-5-carboxylate reductase: proC (N0B40_19765).
L-Arogenate => L-Phenylalanine. L-Arogenate <=> L-Phenylalanine + H2O + CO2 (R00691, EC 4.2.1.51). Catalysed by prephenate dehydratase: pheA.
D-Ribose 5-phosphate => 5-Phospho-alpha-D-ribose 1-diphosphate. ATP + D-Ribose 5-phosphate <=> AMP + 5-Phospho-alpha-D-ribose 1-diphosphate (R01049, EC 2.7.6.1). Catalysed by ribose-phosphate pyrophosphokinase: N0B40_14875.
3-Methyl-2-oxobutanoic acid => alpha-Isopropylmalate. alpha-Isopropylmalate + CoA <=> Acetyl-CoA + 3-Methyl-2-oxobutanoic acid + H2O (R01213, EC 2.3.3.13). Catalysed by 2-isopropylmalate synthase: N0B40_06520.
alpha-Isopropylmalate => (2R,3S)-3-Isopropylmalate. (2R,3S)-3-Isopropylmalate <=> alpha-Isopropylmalate (R10170, EC 4.2.1.33). Catalysed by 3-isopropylmalate/(R)-2-methylmalate dehydratase large subunit: leuC; 3-isopropylmalate/(R)-2-methylmalate dehydratase small subunit: leuD.
(2R,3S)-3-Isopropylmalate => 4-Methyl-2-oxopentanoate. (2R,3S)-3-Isopropylmalate + NAD+ <=> 4-Methyl-2-oxopentanoate + CO2 + NADH + H+ (R10052, EC 1.1.1.85). Catalysed by 3-isopropylmalate dehydrogenase: leuB.
L-Aspartate <=> Oxaloacetate. L-Aspartate + 2-Oxoglutarate <=> Oxaloacetate + L-Glutamate (R00355, EC 2.6.1.1). Catalysed by aspartate aminotransferase: N0B40_05445, N0B40_07335, N0B40_19780.
L-Aspartate => L-Asparagine. ATP + L-Aspartate + L-Glutamine + H2O <=> AMP + Diphosphate + L-Asparagine + L-Glutamate (R00578, EC 6.3.5.4). Catalysed by asparagine synthase (glutamine-hydrolysing): asnB (N0B40_00635), asnB (N0B40_11160), asnB (N0B40_14040).
L-Glutamate => L-Glutamine. ATP + L-Glutamate + Ammonia <=> ADP + Orthophosphate + L-Glutamine (R00253, EC 6.3.1.2). Catalysed by glutamine synthetase: N0B40_14785.
L-Threonine <=> Glycine. L-Threonine <=> Glycine + Acetaldehyde (R00751, EC 4.1.2.48). Catalysed by threonine aldolase: N0B40_05630.
Glycine <=> L-Serine. 5,10-Methylenetetrahydrofolate + Glycine + H2O <=> Tetrahydrofolate + L-Serine (R00945, EC 2.1.2.1). Catalysed by glycine hydroxymethyltransferase: N0B40_00545.
L-Serine => Pyruvate. L-Serine <=> Pyruvate + Ammonia (R00220, EC 4.3.1.17, 4.3.1.19). Catalysed by L-serine dehydratase: N0B40_09670; threonine dehydratase: ilvA.
(S)-1-Pyrroline-5-carboxylate => L-Proline. L-Proline + NAD+ <=> (S)-1-Pyrroline-5-carboxylate + NADH + H+ (R01248, EC 1.5.1.2). Catalysed by pyrroline-5-carboxylate reductase: proC.
O-Phospho-L-serine => L-Cysteine. O-Phospho-L-serine + Hydrogen sulfide <=> L-Cysteine + Orthophosphate (R07274, EC 2.5.1.47). Catalysed by cysteine synthase: cysK.
L-Histidinol => L-Histidine. L-Histidinol + 2 NAD+ + H2O <=> L-Histidine + 2 NADH + 2 H+ (R01158, EC 1.1.1.23). Catalysed by histidinol dehydrogenase: hisD.
L-Leucine <=> 4-Methyl-2-oxopentanoate. L-Leucine + 2-Oxoglutarate <=> 4-Methyl-2-oxopentanoate + L-Glutamate (R01090, EC 2.6.1.42). Catalysed by branched-chain amino acid aminotransferase: N0B40_07430, N0B40_09580.

## Modules complete in this genome
Valine/isoleucine biosynthesis, pyruvate => valine / 2-oxobutanoate => isoleucine (M00019)
Cysteine biosynthesis, serine => cysteine (M00021)
Tryptophan biosynthesis, chorismate => tryptophan (M00023)
Histidine biosynthesis, PRPP => histidine (M00026)
Cysteine biosynthesis, homocysteine + serine => cysteine (M00338)
Citrate cycle, first carbon oxidation, oxaloacetate => 2-oxoglutarate (M00010)
Glycolysis, core module involving three-carbon compounds (M00002)
PRPP biosynthesis, ribose-5P => PRPP (M00005)
Pentose phosphate pathway, non-oxidative phase, fructose-6P => ribose-5P (M00007)
Threonine biosynthesis, aspartate => homoserine => threonine (M00018)
Isoleucine biosynthesis, threonine => 2-oxobutanoate => isoleucine (M00570)
Leucine biosynthesis, 2-oxoisovalerate => 2-oxoisocaproate (M00432)
